One carbon pool by folate in Shigella flexneri 2a str. 301
Subsystem of Path2Models BMID000000140653, a genome-scale metabolic model of Shigella flexneri 2a str. 301. It holds 25 reactions and 22 genes.
The model assigns no subsystems; reactions are grouped by the KEGG pathway of their KEGG reaction, so a group may be only a fragment of its pathway. Arrows are two-way because the pipeline did not curate directions.

reaction | equation | compartment | EC | gene rule | PMID
5,10-Methylenetetrahydrofolate:dUMP C-methyltransferase | (6R)-5,10-methylenetetrahydrofolate + dUMP <-> dTMP + dihydrofolate(2-) | intracellular | 2.1.1.45 | thyA or MetaCyc_GD39_220880_MONOMER | -
5,6,7,8-tetrahydrofolate:NAD+ oxidoreductase | H(+) + NADH(2-) + dihydrofolate(2-) <-> (6S)-5,6,7,8-tetrahydrofolate + NAD(+) | intracellular | 1.5.1.3 | folA or ydgB | -
dihydrofolate:NAD+ oxidoreductase | H(+) + NADH(2-) + folate <-> dihydrofolate(2-) + NAD(+) | intracellular | 1.5.1.3 | folA | -
5,6,7,8-tetrahydrofolate:NADP+ oxidoreductase | H(+) + dihydrofolate(2-) + NADPH <-> NADP(+) + (6S)-5,6,7,8-tetrahydrofolate | intracellular | 1.5.1.3 | folA or ydgB or MetaCyc_GD39_218016_MONOMER | -
dihydrofolate:NADP+ oxidoreductase | H(+) + NADPH + folate <-> dihydrofolate(2-) + NADP(+) | intracellular | 1.5.1.3 | folA | -
5-methyltetrahydrofolate:NADP+ oxidoreductase | H(+) + (6R)-5,10-methylenetetrahydrofolate + NADPH <-> 5-methyltetrahydrofolate(2-) + NADP(+) | intracellular | 1.5.1.20, 1.7.99.5 | metF | -
5-Methyltetrahydrofolate:L-homocysteine S-methyltransferase | L-methionine zwitterion + (6S)-5,6,7,8-tetrahydrofolate <-> homocysteine zwitterion + 5-methyltetrahydrofolate(2-) | intracellular | 2.1.1.13, 2.1.1.14 | metH or metE or MetaCyc_GD39_222111_MONOMER | -
5-methyltetrahydrofolate:NAD+ oxidoreductase | H(+) + NADH(2-) + (6R)-5,10-methylenetetrahydrofolate <-> 5-methyltetrahydrofolate(2-) + NAD(+) | intracellular | 1.5.1.20 | metF or MetaCyc_GD39_222053_MONOMER | -
5-methyltetrahydrofolate:ferredoxin oxidoreductase | 2 H(+) + 2 reduced ferredoxin + (6R)-5,10-methylenetetrahydrofolate <-> 2 oxidized ferredoxin + 5-methyltetrahydrofolate(2-) | intracellular | 1.5.7.1 | metF | -
5,6,7,8-tetrahydrofolate:NAD+ oxidoreductase | 2 H(+) + 2 NADH(2-) + folate <-> (6S)-5,6,7,8-tetrahydrofolate + 2 NAD(+) | intracellular | 1.5.1.3 | folA | -
5,10-methylenetetrahydrofolate:NAD+ oxidoreductase | (6R)-5,10-methylenetetrahydrofolate + NAD(+) <-> NADH(2-) + (6R)-5,10-methenyltetrahydrofolate | intracellular | 1.5.1.15, 1.5.1.5 | folD | -
R04326 | H2O + N(1)-(5-phospho-D-ribosyl)glycinamide(1-) + (6R)-5,10-methenyltetrahydrofolate <-> 2 H(+) + N(2)-formyl-N(1)-(5-phospho-D-ribosyl)glycinamide(2-) + (6S)-5,6,7,8-tetrahydrofolate | intracellular | 2.1.2.2 | purT or purN | -
10-Formyltetrahydrofolate:5'-phosphoribosylglycinamide formyltransferase | H(+) + N(2)-formyl-N(1)-(5-phospho-D-ribosyl)glycinamide(2-) + (6S)-5,6,7,8-tetrahydrofolate <-> 10-formyltetrahydrofolate(2-) + N(1)-(5-phospho-D-ribosyl)glycinamide(1-) | intracellular | 2.1.2.2 | purT or purN or purH or MetaCyc_GD39_220573_MONOMER | -
10-Formyltetrahydrofolate:5'-phosphoribosyl-5-amino-4-imidazolecarboxamide formyltransferase | 10-formyltetrahydrofolate(2-) + 5-amino-1-(5-phospho-D-ribosyl)imidazole-4-carboxamide(2-) <-> 5-formamido-1-(5-phospho-D-ribosyl)imidazole-4-carboxamide(2-) + (6S)-5,6,7,8-tetrahydrofolate | intracellular | 2.1.2.3 | purH or purT or purN | -
5,10-Methylenetetrahydrofolate:glycine hydroxymethyltransferase | (6R)-5,10-methylenetetrahydrofolate + H2O + glycine <-> L-serine + (6S)-5,6,7,8-tetrahydrofolate | intracellular | 2.1.2.1 | glyA or gcvT or MetaCyc_GD39_220627_MONOMER | -
S-aminomethyldihydrolipoylprotein:(6S)-tetrahydrofolate aminomethyltransferase (ammonia-forming) | NH4(+) + dihydrolipoylprotein + (6R)-5,10-methylenetetrahydrofolate <-> (6S)-5,6,7,8-tetrahydrofolate + S(8)-aminomethyldihydrolipoylprotein | intracellular | 2.1.2.10 | gcvT or glyA | -
10-Formyltetrahydrofolate amidohydrolase | H2O + 10-formyltetrahydrofolate(2-) <-> H(+) + formate + (6S)-5,6,7,8-tetrahydrofolate | intracellular | 3.5.1.10 | purU or MetaCyc_GD39_219234_MONOMER | -
Formate:tetrahydrofolate ligase (ADP-forming) | ATP + formate + (6S)-5,6,7,8-tetrahydrofolate <-> 10-formyltetrahydrofolate(2-) + ADP + phosphate | intracellular | 3.5.4.9, 6.3.4.3 | purT or purN or purH | -
5,10-Methenyltetrahydrofolate 5-hydrolase (decyclizing) | H2O + (6R)-5,10-methenyltetrahydrofolate <-> H(+) + 10-formyltetrahydrofolate(2-) | intracellular | 3.5.4.9, 6.3.4.3 | folD | -
10-Formyltetrahydrofolate:L-methionyl-tRNA N-formyltransferase | (6S)-5,6,7,8-tetrahydrofolate + N-formylmethionyl-tRNA(fMet) <-> 10-formyltetrahydrofolate(2-) + Met-tRNA(Met) | intracellular | 2.1.2.9 | fmt | -
5,6,7,8-tetrahydrofolate:NADP+ oxidoreductase | 2 H(+) + 2 NADPH + folate <-> 2 NADP(+) + (6S)-5,6,7,8-tetrahydrofolate | intracellular | 1.5.1.3 | folA | -
5,10-methylenetetrahydrofolate:NADP+ oxidoreductase | (6R)-5,10-methylenetetrahydrofolate + NADP(+) <-> (6R)-5,10-methenyltetrahydrofolate + NADPH | intracellular | 1.5.1.5 | folD | -
5-Formyltetrahydrofolate cyclo-ligase (ADP-forming) | H(+) + ATP + 5-Formyltetrahydrofolate <-> H(+) + (6R)-5,10-methenyltetrahydrofolate + ADP + phosphate | intracellular | 6.3.3.2 | ygfA | -
S-Aminomethyldihydrolipoylprotein:(6S)-tetrahydrofolate aminomethyltransferase (ammonia-forming) | H2O + (6R)-5,10-methenyltetrahydrofolate <-> H(+) + 5-Formyltetrahydrofolate | intracellular | 2.1.2.10 | gcvT | -
5,10-Methylenetetrahydrofolate:D-alanine 2-hydroxymethyltransferase | D-alanine zwitterion + (6R)-5,10-methylenetetrahydrofolate + H2O <-> 2-methylserine zwitterion + (6S)-5,6,7,8-tetrahydrofolate | intracellular | 2.1.2.7 | glyA or gcvT | -

Genes: purT, purN, purH, MetaCyc_GD39_220573_MONOMER, thyA, MetaCyc_GD39_220880_MONOMER, glyA, gcvT, MetaCyc_GD39_220627_MONOMER, metH, metE, MetaCyc_GD39_222111_MONOMER, purU, MetaCyc_GD39_219234_MONOMER, folA, ydgB, MetaCyc_GD39_218016_MONOMER, metF, MetaCyc_GD39_222053_MONOMER, folD, ygfA, fmt